AGORA2 Lactobacillus rhamnosus LRHMDP2: Peptide metabolism
Organism: Lactobacillus rhamnosus LRHMDP2
18 reactions and 5 genes.
Reactions are grouped by the subsystem they have in other AGORA2 strains.

1. Hydrolysis of L-alanyl-L-aspartate (ALAASP1c), EC 3.4.11.23
   L-alanyl-L-aspartate + H2O <=> L-alanine + L-aspartate  (cytoplasm)
   Genes: LRHMDP2_RS06110 or WP_005714827.1 or LRHMDP2_RS09200 or LRHMDP2_RS12915 or WP_005717610.1 or WP_005717610.1

2. Hydrolysis of L-alanyl-L-glutamine (ALAGLN1c), EC 3.4.11.23
   L-alanyl-L-glutamine + H2O <=> L-alanine + L-glutamine  (cytoplasm)
   Genes: LRHMDP2_RS06110 or LRHMDP2_RS12915 or LRHMDP2_RS09200 or WP_005714827.1 or WP_005717610.1 or WP_005717610.1

3. Hydrolysis of L-alanyl-L-glutamate (ALAGLU1c), EC 3.4.11.23
   L-alanyl-L-glutamate + H2O <=> L-alanine + L-glutamate  (cytoplasm)
   Genes: LRHMDP2_RS06110 or LRHMDP2_RS12915 or LRHMDP2_RS09200 or WP_005714827.1 or WP_005717610.1 or WP_005717610.1

4. Hydrolysis of L-alanylglycine (ALAGLY1c), EC 3.4.11.23
   L-alanylglycine + H2O <=> L-alanine + Glycine  (cytoplasm)
   Genes: LRHMDP2_RS06110 or WP_005714827.1 or LRHMDP2_RS12915 or LRHMDP2_RS09200 or WP_005717610.1 or WP_005717610.1

5. Hydrolysis of L-alanyl-L-histidine (ALAHIS1c), EC 3.4.11.23
   L-alanyl-L-histidine + H2O <=> L-alanine + L-histidine  (cytoplasm)
   Genes: LRHMDP2_RS06110 or LRHMDP2_RS12915 or LRHMDP2_RS09200 or WP_005714827.1 or WP_005717610.1 or WP_005717610.1

6. Hydrolysis of L-alanyl-L-leucine (ALALEU1c), EC 3.4.11.23
   L-alanyl-L-leucine + H2O <=> L-alanine + L-leucine  (cytoplasm)
   Genes: LRHMDP2_RS06110 or WP_005714827.1 or LRHMDP2_RS12915 or LRHMDP2_RS09200 or WP_005717610.1 or WP_005717610.1

7. Hydrolysis of L-alanyl-L-threonine (ALATHR1c), EC 3.4.11.23
   L-alanyl-L-threonine + H2O <=> L-alanine + L-threonine  (cytoplasm)
   Genes: LRHMDP2_RS06110 or WP_005714827.1 or LRHMDP2_RS09200 or LRHMDP2_RS12915 or WP_005717610.1 or WP_005717610.1

8. Hydrolysis of L-methionyl-L-alanine (METALA1c), EC 3.4.11.23
   H2O + L-methionyl-L-alanine <=> L-alanine + L-methionine  (cytoplasm)
   Genes: LRHMDP2_RS06110 or WP_005714827.1 or LRHMDP2_RS12915 or LRHMDP2_RS09200 or WP_005717610.1 or WP_005717610.1

9. Hydrolysis of Glycyl-L-methionine (GLYMET1c), EC 3.4.11.23
   Glycyl-L-methionine + H2O <=> Glycine + L-methionine  (cytoplasm)
   Genes: LRHMDP2_RS06110 or WP_005714827.1 or LRHMDP2_RS12915 or LRHMDP2_RS09200 or WP_005717610.1 or WP_005717610.1

10. Hydrolysis of Glycyl-L-asparagine (GLYASN1c), EC 3.4.11.23
   Glycyl-L-asparagine + H2O <=> L-asparagine + Glycine  (cytoplasm)
   Genes: LRHMDP2_RS06110 or LRHMDP2_RS12915 or LRHMDP2_RS09200 or WP_005714827.1 or WP_005717610.1 or WP_005717610.1

11. Hydrolysis of Glycyl-L-aspartate (GLYASP1c), EC 3.4.11.23
   Glycyl-L-aspartate + H2O <=> L-aspartate + Glycine  (cytoplasm)
   Genes: LRHMDP2_RS06110 or WP_005714827.1 or LRHMDP2_RS09200 or LRHMDP2_RS12915 or WP_005717610.1 or WP_005717610.1

12. Hydrolysis of Glycyl-L-glutamine (GLYGLN1c), EC 3.4.11.23
   Glycyl-L-glutamine + H2O <=> L-glutamine + Glycine  (cytoplasm)
   Genes: LRHMDP2_RS06110 or LRHMDP2_RS09200 or LRHMDP2_RS12915 or WP_005714827.1 or WP_005717610.1 or WP_005717610.1

13. Hydrolysis of Glycyl-L-glutamate (GLYGLU1c), EC 3.4.11.23
   Glycyl-L-glutamate + H2O <=> L-glutamate + Glycine  (cytoplasm)
   Genes: LRHMDP2_RS06110 or LRHMDP2_RS12915 or LRHMDP2_RS09200 or WP_005714827.1 or WP_005717610.1 or WP_005717610.1

14. Hydrolysis of Glycylleucine (GLYLEUHYDROc), EC 3.4.11.2
   Glycylleucine + H2O <=> Glycine + L-leucine  (cytoplasm)
   Genes: LRHMDP2_RS06110 or LRHMDP2_RS12915 or LRHMDP2_RS09200 or WP_005714827.1 or WP_005717610.1 or WP_005717610.1

15. Hydrolysis of Glycylphenylalanine (GLYPHEHYc), EC 3.4.11.2
   Glycylphenylalanine + H2O <=> Glycine + L-phenylalanine  (cytoplasm)
   Genes: LRHMDP2_RS06110 or LRHMDP2_RS09200 or LRHMDP2_RS12915 or WP_005714827.1 or WP_005717610.1 or WP_005717610.1

16. Hydrolysis of Prolylglycine (GLYPROPRO1c), EC 3.4.13.18
   Glycylproline + H2O <=> Glycine + L-proline  (cytoplasm)
   Genes: LRHMDP2_RS06110 or LRHMDP2_RS09200 or LRHMDP2_RS12915 or WP_005714827.1 or WP_005717610.1 or WP_005717610.1

17. Hydrolysis of Glycyl-L-tyrosine (GLYTYR1c), EC 3.4.11.23
   Glycyl-L-tyrosine + H2O <=> Glycine + L-tyrosine  (cytoplasm)
   Genes: LRHMDP2_RS06110 or LRHMDP2_RS12915 or LRHMDP2_RS09200 or WP_005714827.1 or WP_005717610.1 or WP_005717610.1

18. Gly-Cys aminopeptidase (AMPTASEGC)
   Gly-Cys + H2O => L-cysteine + Glycine  (cytoplasm)
   Genes: LRHMDP2_RS06110 or LRHMDP2_RS09200 or LRHMDP2_RS12915 or WP_005714827.1 or WP_005717610.1 or WP_005717610.1